Pyrimidine metabolism in Chlamydia pneumoniae
Subsystem of 83558.19 (emmamglass/PATHGENN), a genome-scale metabolic model of Chlamydia pneumoniae. It holds 50 reactions and 23 genes.
The model file names no subsystems; reactions are grouped by the subsystem or pathway that their identifiers have in BiGG, VMH, KEGG or MetaCyc, so a group may be only a fragment of its pathway.
Identifiers like cpn:CPn0619 are KEGG genes, often of other species, which seem to stand in for this genome's matching genes.

- ATP + UDP <=> ADP + UTP in the cytosol. ATP:UDP phosphotransferase (EC 2.7.4.6), encoded by cpn:CPn0619.
- L-Glutamine + H2O + ATP + UTP => L-Glutamate + ADP + Phosphate + CTP + 2 H+ in the cytosol. CTP synthase (EC 6.3.4.2), encoded by hhm:BN341_18130 or cpn:CPn0236.
- ATP + CDP <=> ADP + CTP in the cytosol. ATP:CDP phosphotransferase (EC 2.7.4.6), encoded by cpn:CPn0619.
- H2O + CTP + H+ <=> NH3 + UTP in the cytosol. CTP aminohydrolase (EC 3.5.4.13), encoded by cpn:CPn0392.
- ATP + NH3 + UTP => ADP + Phosphate + CTP + 2 H+ in the cytosol. Utp:Ammonia Ligase (Adp-Forming) (EC 6.3.4.2), encoded by hhm:BN341_18130 or cpn:CPn0236.
- UTP + Cytidine <=> UDP + CMP + H+ in the cytosol. UTP:cytidine 5'-phosphotransferase (EC 2.7.1.48), encoded by cpn:CPn0735.
- UTP + Uridine <=> UDP + H+ + UMP in the cytosol. UTP:uridine 5'-phosphotransferase (EC 2.7.1.48), encoded by cpn:CPn0735.
- UMP + H2O => Uridine + Phosphate in the cytosol. Rxnqt-4150 (EC 3.1.3.5), encoded by cpn:CPn0262 or ibu:IB211_02953c.
- H2O + H+ + Cytidine <=> NH3 + Uridine in the cytosol. Cytidine Deaminase (EC 3.5.4.5), encoded by dau:Daud_2046.
- ITP + Uridine <=> H+ + IDP + UMP in the cytosol. ITP:uridine 5'-phosphotransferase (EC 2.7.1.48), encoded by cpn:CPn0735.
- ITP + Cytidine <=> CMP + H+ + IDP in the cytosol. ITP:cytidine 5'-phosphotransferase (EC 2.7.1.48), encoded by cpn:CPn0735.
- ATP + H+ + UMP <=> ADP + UDP in the cytosol. Ump Kinase (EC 2.7.4.14, 2.7.4.22, 2.7.4.4), encoded by cpn:CPn0698 or cpn:CPn0568.
- Uridine + dUTP <=> H+ + UMP + dUDP in the cytosol. dUTP:uridine 5'-phosphotransferase (EC 2.7.1.48), encoded by cpn:CPn0735.
- dGTP + Uridine <=> H+ + UMP + dGDP in the cytosol. dGTP:uridine 5'-phosphotransferase (EC 2.7.1.48), encoded by cpn:CPn0735.
- GTP + Uridine <=> GDP + H+ + UMP in the cytosol. GTP:uridine 5'-phosphotransferase (EC 2.7.1.48), encoded by cpn:CPn0735.
- Uridine + dCTP <=> H+ + UMP + dCDP in the cytosol. dCTP:uridine 5'-phosphotransferase (EC 2.7.1.48), encoded by cpn:CPn0735.
- Uridine + TTP <=> H+ + UMP + dTDP in the cytosol. dTTP:uridine 5'-phosphotransferase (EC 2.7.1.48), encoded by cpn:CPn0735.
- ATP + Uridine <=> ADP + H+ + UMP in the cytosol. ATP:uridine 5'-phosphotransferase (EC 2.7.1.48), encoded by cpn:CPn0735.
- dATP + Uridine <=> H+ + UMP + dADP in the cytosol. dATP:uridine 5'-phosphotransferase (EC 2.7.1.48), encoded by cpn:CPn0735.
- dATP + Cytidine <=> CMP + H+ + dADP in the cytosol. dATP:cytidine 5'-phosphotransferase (EC 2.7.1.48), encoded by cpn:CPn0735.
- dTMP + ATP + H+ <=> dTDP + ADP in the cytosol. Thymidylate Kinase (EC 2.7.4.12, 2.7.4.13, 2.7.4.9), encoded by cpn:CPn0273.
- ATP + dTDP <=> TTP + ADP in the cytosol. Dtdp Phosphotransferase (EC 2.7.4.6), encoded by cpn:CPn0619.
- TTP + Cytidine <=> CMP + H+ + dTDP in the cytosol. dTTP:cytidine 5'-phosphotransferase (EC 2.7.1.48), encoded by cpn:CPn0735.
- dCDP + ATP <=> dCTP + ADP in the cytosol. Dcdp Phosphotransferase (EC 2.7.4.6), encoded by cpn:CPn0619.
- H2O + H+ + dCTP <=> NH3 + dUTP in the cytosol. Dctp Deaminase (EC 3.5.4.13), encoded by cpn:CPn0392.
- ATP + dUDP <=> dUTP + ADP in the cytosol. Dudp Phosphotransferase (EC 2.7.4.6), encoded by cpn:CPn0619.
- H2O + dUTP => PPi + 2 H+ + dUMP in the cytosol. Dutp Pyrophosphatase (EC 3.6.1.19, 3.6.1.23), encoded by cpn:CPn0775 or cpn:CPn0059 or cstr:CBE89_09050.
- dUMP + ATP + H+ <=> dUDP + ADP in the cytosol. ATP:dUMP phosphotransferase (EC 2.7.4.4, 2.7.4.9), encoded by cpn:CPn0273.
- UDP + trdrd <=> H2O + dUDP + trdox in the cytosol. 2'-Deoxyuridine 5'-diphosphate:oxidized-thioredoxin (EC 1.17.4.1), encoded by cpn:CPn0984 or cpn:CPn0985.
- dUTP + Cytidine <=> CMP + H+ + dUDP in the cytosol. dUTP:cytidine 5'-phosphotransferase (EC 2.7.1.48), encoded by cpn:CPn0735.
- trdox + NADPH + H+ <=> trdrd + NADP in the cytosol. Thioredoxin Reductase (Nadph) (EC 1.6.4.5, 1.8.1.9), encoded by mjl:Mjls_5689 or cpn:CPn0314.
- CDP + trdrd <=> H2O + dCDP + trdox in the cytosol. 2'-Deoxycytidine diphosphate:oxidized-thioredoxin 2'-oxidoreductase (EC 1.17.4.1), encoded by cpn:CPn0984 or cpn:CPn0985.
- dCTP + Cytidine <=> CMP + H+ + dCDP in the cytosol. dCTP:cytidine 5'-phosphotransferase (EC 2.7.1.48), encoded by cpn:CPn0735.
- ATP + H+ + dCMP <=> ADP + dCDP in the cytosol. Cytidylate Kinase (EC 2.7.4.14, 2.7.4.25), encoded by cpn:CPn0568.
- H2O + dUMP => Deoxyuridine + Phosphate in the cytosol. 5'-Nucleotidase (Dump) (EC 3.1.3.5), encoded by cpn:CPn0262 or ibu:IB211_02953c.
- H2O + H+ + Deoxycytidine <=> NH3 + Deoxyuridine in the cytosol. Deoxycytidine aminohydrolase (EC 3.5.4.14, 3.5.4.5), encoded by dau:Daud_2046.
- FADH2 + 5-10-Methylenetetrahydrofolate + dUMP <=> FAD + Tetrahydrofolate + dTMP in the cytosol. 5,10-Methylenetetrahydrofolate,Nadph:Dump C-Methyltransferase (EC 2.1.1.148), encoded by mas:Mahau_2175.
- H2O + dTMP => Thymidine + Phosphate in the cytosol. 5'-nucleotidase (dTMP) (EC 3.1.3.35, 3.1.3.5), encoded by cpn:CPn0262 or ibu:IB211_02953c.
- dGTP + Cytidine <=> CMP + H+ + dGDP in the cytosol. dGTP:cytidine 5'-phosphotransferase (EC 2.7.1.48), encoded by cpn:CPn0735.
- 2'-Deoxy-5-hydroxymethylcytidine-5'-diphosphate + ATP <=> 2'-Deoxy-5-hydroxymethylcytidine-5'-triphosphate + ADP in the cytosol. Atp:2'-Deoxy-5-Hydroxymethylcytidine-5'-Diphosphate Phosphotransferase (EC 2.7.4.6), encoded by cpn:CPn0619.
- H2O + 2 ATP + L-Glutamine + H2CO3 => Carbamoylphosphate + 2 ADP + Phosphate + L-Glutamate + 2 H+ in the cytosol. CARBPSYN-RXN (EC 6.3.5.5), encoded by haxi:HAALTHF_04080n.
- dCMP + H2O => Deoxycytidine + Phosphate in the cytosol. 5'-Nucleotidase (Dcmp) (EC 3.1.3.-, 3.1.3.5), encoded by cpn:CPn0262 or ibu:IB211_02953c.
- H2O + CMP => Cytidine + Phosphate in the cytosol. Cytidine-5'-Monophosphate Phosphohydrolase (EC 3.1.3.5, 3.1.3.91), encoded by cpn:CPn0262 or ibu:IB211_02953c.
- ATP + Cytidine <=> ADP + CMP + H+ in the cytosol. ATP:cytidine 5'-phosphotransferase (EC 2.7.1.-, 2.7.1.213, 2.7.1.48), encoded by cpn:CPn0735.
- GTP + Cytidine <=> GDP + CMP + H+ in the cytosol. GTP:cytidine 5'-phosphotransferase (EC 2.7.1.-, 2.7.1.48), encoded by cpn:CPn0735.
- Hydrouracil + NAD <=> Uracil + NADH + H+ in the cytosol. 5,6-Dihydrouracil:NAD+ oxidoreductase (EC 1.3.1.1), encoded by cpor:BED41_04860.
- Dihydrothymine + NAD <=> Thymine + NADH + H+ in the cytosol. 5,6-Dihydrothymine:NAD+ oxidoreductase (EC 1.3.1.1), encoded by cpor:BED41_04860.
- UppppU + H2O => UTP + H+ + UMP in the cytosol. P1,P4-Bis(5'-Uridyl)-Tetraphosphate Uridylohydrolase (EC 3.6.1.17), encoded by puv:PUV_13500.
- ATP + CMP + H+ <=> ADP + CDP in the cytosol. Cytidylate Kinase (EC 2.7.4.14, 2.7.4.25), encoded by cpn:CPn0568.
- Orotidylic acid + PPi + H+ <=> Orotate + PRPP in the cytosol. OPRT (EC 2.4.2.10), encoded by cpn:CPn0608.

Genes: cpn:CPn0273, hhm:BN341_18130, cpn:CPn0236, mjl:Mjls_5689, cpn:CPn0314, cpn:CPn0619, cpn:CPn0392, haxi:HAALTHF_04080n, cpn:CPn0775, cpn:CPn0059, cstr:CBE89_09050, cpn:CPn0262, ibu:IB211_02953c, cpor:BED41_04860, mas:Mahau_2175, cpn:CPn0698, cpn:CPn0568, cpn:CPn0984, cpn:CPn0985, dau:Daud_2046, puv:PUV_13500, cpn:CPn0735, cpn:CPn0608